output_orthofinder_from_creinhardtii (svooss/iSO1949_N_oceanica-GEM): Butanoate metabolism
Organism: Chlamydomonas reinhardtii
16 reactions and 10 genes.

1. (3R)-3-Hydroxybutanoyl-CoA hydro-lyase, EC 4.2.1.55
   (R)-3-Hydroxybutanoyl-CoA <-> Crotonoyl-CoA + H2O  (cytosol)
   Genes: Cre02.g091850.t1.2

2. butanoyl-CoA:(acceptor) 2,3-oxidoreductase
   Butanoyl-CoA + NAD+ <-> Crotonoyl-CoA + NADH + H+  (cytosol)
   Genes: Cre06.g296400.t1.2

3. 3-Hydroxybutanoyl-CoA hydro-lyase
   (S)-3-Hydroxybutanoyl-CoA <-> Crotonoyl-CoA + H2O  (cytosol)
   Genes: Cre16.g695050.t1.2 or Cre02.g091850.t1.2

4. 3-Hydroxybutanoate:NAD+ oxidoreductase, mitochondria
   (R)-3-Hydroxybutanoate + NAD+ <-> Acetoacetate + NADH + H+  (mitochondria)
   Genes: Cre07.g352450.t1.2

5. 3-Hydroxybutanoate:NAD+ oxidoreductase, glyoxysome, EC 1.1.1.30
   (R)-3-Hydroxybutanoate + NAD+ <-> Acetoacetate + NADH + H+  (glyoxysome)
   Genes: Cre07.g352450.t1.2

6. butanal:NAD+ oxidoreductase (CoA-acylating)
   Butanal + CoA + NAD+ -> Butanoyl-CoA + NADH + H+  (cytosol)
   Genes: Cre17.g746997.t1.1

7. butanal:NAD+ oxidoreductase (CoA-acylating), chloroplast
   Butanal + CoA + NAD+ -> Butanoyl-CoA + NADH + H+  (chloroplast)
   Genes: Cre17.g746997.t1.1

8. butanol synthase, EC 1.1.1, 1.1.1.-
   Butanal + NADH + H+ -> 1-Butanol + NAD+  (cytosol)
   Genes: Cre09.g398252.t1.1

9. butanol synthase (NADPH)
   Butanal + NADPH + H+ -> 1-Butanol + NADP+  (cytosol)
   Genes: Cre09.g398252.t1.1

10. succinate-semialdehyde:NAD+ oxidoreductase, chloroplast, EC 1.2.1.16, 1.2.1.24
   Succinic semialdehyde + NAD+ + H2O -> Succinate + NADH + 2 H+  (chloroplast)
   Genes: Cre08.g381702.t1.1

11. succinate-semialdehyde:NAD+ oxidoreductase, mitochondria
   Succinic semialdehyde + NAD+ + H2O -> Succinate + NADH + 2 H+  (mitochondria)
   Genes: Cre08.g381702.t1.1

12. 3-Hydroxybutanoyl-CoA hydro-lyase, mitochondria
   (S)-3-Hydroxybutanoyl-CoA <-> Crotonoyl-CoA + H2O  (mitochondria)
   Genes: Cre10.g463150.t1.1 or Cre16.g695050.t1.2 or Cre03.g190850.t1.2

13. 3-Hydroxybutanoyl-CoA:NADP+ oxidoreductase
   Acetoacetyl-CoA + NADPH + H+ <-> (S)-3-Hydroxybutanoyl-CoA + NADP+  (cytosol)
   Genes: Cre12.g534350.t1.2

14. 3-Hydroxybutanoyl-CoA:NAD+ oxidoreductase
   (S)-3-Hydroxybutanoyl-CoA + NAD+ -> Acetoacetyl-CoA + NADH + H+  (cytosol)
   Genes: Cre16.g695050.t1.2

15. 3-Hydroxybutanoyl-CoA:NADP+ oxidoreductase, mitochondria
   Acetoacetyl-CoA + NADPH + H+ <-> (S)-3-Hydroxybutanoyl-CoA + NADP+  (mitochondria)
   Genes: Cre12.g534350.t1.2

16. 3-Hydroxybutanoyl-CoA:NAD+ oxidoreductase, mitochondria
   (S)-3-Hydroxybutanoyl-CoA + NAD+ -> Acetoacetyl-CoA + NADH + H+  (mitochondria)
   Genes: Cre16.g695050.t1.2 or Cre03.g190850.t1.2

Genes: Cre06.g296400.t1.2, Cre16.g695050.t1.2, Cre02.g091850.t1.2, Cre10.g463150.t1.1, Cre03.g190850.t1.2, Cre12.g534350.t1.2, Cre07.g352450.t1.2, Cre17.g746997.t1.1, Cre09.g398252.t1.1, Cre08.g381702.t1.1